# De Novo Triacylglycerol Biosynthesis TG(i-20:0/i-18:0/19:0) (PW149620)

Organism: Mus musculus
Category: Metabolic
Propagated by homology from PW041445

## Description
A triglyceride (TG, triacylglycerol, TAG, or triacylglyceride) is an ester derived from glycerol and three fatty acids. Triglycerides are the main constituents of body fat in humans and other animals, as well as vegetable fat. They are also present in the blood to enable the bidirectional transference of adipose fat and blood glucose from the liver, and are a major component of human skin oils. (Wikipedia) De novo biosynthesis of triglycerides is also known as the phosphatidic acid pathway, and it is mainly associated with the liver and adipose tissue. All membrane-localized enzymes are coloured dark green in the image. First, dihydroxyacetone phosphate (or glycerone phosphate) from glycolysis is used by the cytosolic enzyme glycerol-3-phosphate dehydrogenase [NAD(+)] to synthesize sn-glycerol 3-phosphate. Second, the mitochondrial outer membrane enzyme glycerol-3-phosphate acyltransferase esterifies an acyl-group to the sn-1 position of sn-glycerol 3-phosphate to form 1-acyl-sn-glycerol 3-phosphate (lysophosphatidic acid or LPA). The next three steps are localized to the endoplasmic reticulum membrane. The enzyme 1-acyl-sn-glycerol-3-phosphate acyltransferase converts LPA into phosphatidic acid (1,2-diacyl-sn-glycerol 3-phosphate) by esterifying an acyl-group to the sn-2 position of the glycerol backbone. Next, magnesium-dependent phosphatidate phosphatase catalyzes the conversion of phosphatidic acid into diacylglycerol. Last, the enzyme diacylglycerol O-acyltransferase synthesizes triacylglycerol from diacylglycerol and a fatty acyl-CoA.

## Proteins
Glycerol-3-phosphate dehydrogenase [NAD(+)], cytoplasmic (Gpd1, P13707)

## Metabolites
Coenzyme A; DG(i-20:0/i-18:0/0:0); Dihydroxyacetone phosphate; Glycerol 3-phosphate; Hydrogen Ion; Isoeicosanoyl-CoA; Isooctadecanoyl-CoA; LysoPA(i-20:0/0:0); NAD; NADH; Nonadecanoyl-CoA; PA(i-20:0/i-18:0); Phosphate; TG(i-20:0/i-18:0/19:0); Water

## Reactions among these elements
1. Dihydroxyacetone phosphate + NADH => Glycerol 3-phosphate + NAD; catalysed by Glycerol-3-phosphate dehydrogenase [NAD(+)], cytoplasmic (Gpd1)
2. Isoeicosanoyl-CoA + Glycerol 3-phosphate => Coenzyme A + LysoPA(i-20:0/0:0); catalysed by Glycerol-3-phosphate acyltransferase (Gpam)
3. LysoPA(i-20:0/0:0) + Isooctadecanoyl-CoA => Coenzyme A + PA(i-20:0/i-18:0); catalysed by 1-Acyl-sn-glycerol-3-phosphate acyltransferase (Agpat2)
4. PA(i-20:0/i-18:0) + Water => DG(i-20:0/i-18:0/0:0) + Phosphate; catalysed by Phosphatidate phosphatase (Lpin1)
5. DG(i-20:0/i-18:0/0:0) + Nonadecanoyl-CoA => TG(i-20:0/i-18:0/19:0) + Coenzyme A; catalysed by Diacylglycerol O-acyltransferase